Generated by homology with MetaCyc database (JunGeng/Microbiota-D3): glycolysis V (Pyrococcus)
Organism: Parabacteroides merdae ATCC 43184
6 reactions and 8 genes.

1. fructose-bisphosphate aldolase;fructose-1,6-bisphosphate aldolase;D-fructose-1,6-bisphosphate D-glyceraldehyde-3-phosphate-lyase (glycerone-phosphate-forming);fructose bisphosphate aldolase;D-fructose 1,6-bisphosphate aldolase, EC 4.1.2.13
   beta-D-fructose 1,6-bisphosphate <=> glycerone phosphate + D-glyceraldehyde 3-phosphate  (system)
   Genes: DY317_RS00830 or DY317_RS03420

2. triose phosphate isomerase;D-glyceraldehyde-3-phosphate aldose-ketose-isomerase;triosephosphate isomerase;triose-phosphate isomerase, EC 5.3.1.1
   D-glyceraldehyde 3-phosphate <=> glycerone phosphate  (system)
   Genes: tpiA

3. 2,3-bisphosphoglycerate-independent phosphoglycerate mutase;2,3-bisphosphoglycerate-dependent phosphoglycerate mutase;cofactor-independent phosphoglycerate mutase, EC 5.4.2.12
   2-phospho-D-glycerate <=> 3-phospho-D-glycerate  (system)
   Genes: gpmI or DY317_RS03850

4. enolase;phosphoglycerate enolase;phosphopyruvate hydratase, EC 4.2.1.11
   2-phospho-D-glycerate <=> phosphoenolpyruvate + H2O  (system)
   Genes: eno

5. pyruvate kinase, EC 2.7.1.40
   ADP + phosphoenolpyruvate + H+ => ATP + pyruvate  (system)
   Genes: pyk

6. phosphohexose isomerase;phosphoglucose isomerase;glucose-6-phosphate isomerase;Glucose-6-phosphate isomerase;glucose 6-phosphate isomerase, EC 5.3.1.9
   D-glucose-6-phosphate <=> beta-D-fructofuranose 6-phosphate  (system)
   Genes: DY317_RS03540

Genes: DY317_RS00830, DY317_RS03420, gpmI, DY317_RS03850, eno, tpiA, DY317_RS03540, pyk